One subsystem of bin_084 (David-Lee86/min-com-choc), a genome-scale metabolic model of an organism or community that the file does not name: 5 reactions and 3 genes.

- N-acetyl-L-ornithine + 2-oxoglutarate <-> L-glutamate + N-acetyl-L-glutamate 5-semialdehyde in the cytosol. N2-Acetyl-L-ornithine:2-oxoglutarate aminotransferase, no gene assigned.
- L-glutamate + acetyl-CoA -> H+ + N-acetyl-L-glutamate + CoA in the cytosol. Acetyl-CoA:L-glutamate N-acetyltransferase, encoded by (bin_084_contig1_895406_896431_+) or (bin_084_contig1_896488_896826_+).
- N-acetyl-L-glutamate + ATP -> N-acetylglutamyl-phosphate + ADP in the cytosol. ATP:N-acetyl-L-glutamate 5-phosphotransferase, no gene assigned.
- H+ + N-acetylglutamyl-phosphate + NADPH -> N-acetyl-L-glutamate 5-semialdehyde + NADP+ + phosphate in the cytosol. N-Acetyl-L-glutamate-5-semialdehyde:NADP+ 5-oxidoreductase, no gene assigned.
- N-acetyl-L-ornithine + H2O -> L-ornithine + acetate in the cytosol. N2-Acetyl-L-ornithine amidohydrolase, encoded by bin_084_contig2_242825_243979_+.

Genes: bin_084_contig1_895406_896431_+, bin_084_contig1_896488_896826_+, bin_084_contig2_242825_243979_+

Subsystem: L-ornithine biosynthesis I